Lactococcus lactis genome-scale model (opencobra/cobratoolbox): pyruvate metabolism
Organism: Lactococcus lactis
26 reactions.

1. noxC
   H(+) + NADH + 0.5 O2 → H2O + NAD(+)  (cytoplasm)

2. ldh
   H(+) + NADH + pyruvate ⇌ (S)-lactate + NAD(+)  (cytoplasm)

3. ldhB
   H(+) + NADH + pyruvate ⇌ (S)-lactate + NAD(+)  (cytoplasm)

4. ldhX
   H(+) + NADH + pyruvate ⇌ (S)-lactate + NAD(+)  (cytoplasm)

5. pdhD
   dihydrolipoamide + NAD(+) → H(+) + lipoamide + NADH  (cytoplasm)

6. pdhA
   lipoamide + pyruvate → CO2 + S-acetyldihydrolipoamide  (cytoplasm)

7. pdhC
   CoA + S-acetyldihydrolipoamide → acetyl-CoA + dihydrolipoamide  (cytoplasm)

8. pfl
   CoA + pyruvate ⇌ acetyl-CoA + formate  (cytoplasm)

9. adhE
   acetyl-CoA + NADH ⇌ acetaldehyde + CoA + NAD(+)  (cytoplasm)

10. adhA
   acetaldehyde + H(+) + NADH ⇌ ethanol + NAD(+)  (cytoplasm)

11. mae
   (S)-malate + NAD(+) → CO2 + NADH + pyruvate  (cytoplasm)

12. pdhB
   lipoamide + pyruvate → CO2 + S-acetyldihydrolipoamide  (cytoplasm)

13. poxL
   H2O + O2 + phosphate + pyruvate → acetyl phosphate + CO2 + H2O2  (cytoplasm)

14. pta
   acetyl-CoA + phosphate ⇌ acetyl phosphate + CoA  (cytoplasm)

15. ackA2
   acetyl phosphate + ADP ⇌ acetate + ATP  (cytoplasm)

16. ackA1
   acetyl phosphate + ADP ⇌ acetate + ATP  (cytoplasm)

17. ackA2
   acetyl phosphate + ADP → acetate + ATP  (cytoplasm)

18. ackA1
   acetyl phosphate + ADP → acetate + ATP  (cytoplasm)

19. pycA
   ATP + CO2 + pyruvate ⇌ ADP + oxaloacetate + phosphate  (cytoplasm)

20. adhA
   acetaldehyde + H(+) + NADH → ethanol + NAD(+)  (cytoplasm)

21. noxD
   H(+) + NADH + 0.5 O2 → H2O + NAD(+)  (cytoplasm)

22. noxE
   H(+) + NADH + 0.5 O2 → H2O + NAD(+)  (cytoplasm)

23. noxA
   H(+) + NADH + O2 → H2O2 + NAD(+)  (cytoplasm)

24. noxB
   H(+) + NADH + O2 → H2O2 + NAD(+)  (cytoplasm)

25. mleS
   (S)-malate → (S)-lactate + CO2  (cytoplasm)

26. DIPHOS
   diphosphate → 2 phosphate  (cytoplasm)